lipoate biosynthesis and incorporation (yeast) in an organism or community that the file does not name
Subsystem of Generated from BioCyc Pathway/Genome Database (SystemsBioinformatics/pub-data), a genome-scale metabolic model of an organism or community that the file does not name. It holds 3 reactions and 1 gene.
The model file names no subsystems; reactions are grouped by the subsystem or pathway that their identifiers have in BiGG, VMH, KEGG or MetaCyc, so a group may be only a fragment of its pathway.

1. RXN-14957, EC 2.8.1.8
   2 S-adenosyl-L-methionine + a [pyruvate dehydrogenase E2 protein] N6-octanoyl-L-lysine + 2 a sulfurated + 2 a reduced [2Fe-2S] ferredoxin <=> a [pyruvate dehydrogenase E2 protein] N6-lipoyl-L-lysine + 2 L-methionine + 2 5'-deoxyadenosine + 2 an unsulfurated + 2 an oxidized [2Fe-2S] ferredoxin  (CCO-CYTOSOL)
   Genes: BP0106

2. RXN-14950, EC 2.8.1.8
   2 S-adenosyl-L-methionine + a [glycine-cleavage complex H protein] N6-octanoyl-L-lysine + 2 a sulfurated + 2 a reduced [2Fe-2S] ferredoxin <=> a [glycine-cleavage complex H protein] N6-lipoyl-L-lysine + 2 L-methionine + 2 5'-deoxyadenosine + 2 an unsulfurated + 2 an oxidized [2Fe-2S] ferredoxin  (CCO-CYTOSOL)
   Genes: BP0106

3. RXN-14959, EC 2.8.1.8
   2 S-adenosyl-L-methionine + a [2-oxoglutarate-dehydrogenase E2 protein] N6-octanoyl-L-lysine + 2 a sulfurated + 2 a reduced [2Fe-2S] ferredoxin <=> a [2-oxoglutarate dehydrogenase E2 protein] N6-lipoyl-L-lysine + 2 L-methionine + 2 5'-deoxyadenosine + 2 an unsulfurated + 2 an oxidized [2Fe-2S] ferredoxin  (CCO-CYTOSOL)
   Genes: BP0106